One subsystem of GCA_003697165.2 (dienerlab/2026_strain_course), a genome-scale metabolic model of an organism or community that the file does not name: 6 reactions and 6 genes.

1. (R)-3-Hydroxytetradecanoly-[acyl-carrier-protein]:UDP-N-acetyl-glucosamine 3-O-(3-hydroxytetradecanoyl)transferase, EC 2.3.1.129
   UDP-N-acetylglucosamine + HMA => UDP-3-O-(beta-hydroxymyristoyl)-N-acetylglucosamine + ACP  (cytosol)
   Genes: CP033092_2_3588

2. UDP-3-O-[(3R)-3-hydroxymyristoyl]-N-acetylglucosamine amidohydrolase, EC 3.5.1.108
   H2O + UDP-3-O-(beta-hydroxymyristoyl)-N-acetylglucosamine <=> Acetate + UDP-3-O-(beta-hydroxymyristoyl)-D-glucosamine  (cytosol)
   Genes: CP033092_2_3674

3. (3R)-3-hydroxymyristoyl-[acyl-carrier protein]:UDP-3-O-[(3R)-3-hydroxymyristoyl]-alpha-D-glucosamine N-acetyltransferase, EC 2.3.1.191
   UDP-3-O-(beta-hydroxymyristoyl)-D-glucosamine + HMA => H+ + UDP-2,3-bis(3-hydroxytetradecanoyl)glucosamine + ACP  (cytosol)
   Genes: CP033092_2_3590

4. UDP-2,3-bis[(3R)-3-hydroxymyristoyl]-alpha-D-glucosamine 2,3-bis[(3R)-3-hydroxymyristoyl]-beta-D-glucosaminyl 1-phosphate phosphohydrolase, EC 3.6.1.54
   H2O + UDP-2,3-bis(3-hydroxytetradecanoyl)glucosamine => 2 H+ + UMP + Lipid X  (cytosol)
   Genes: CP033092_2_3276

5. UDP-2,3-bis(3-hydroxytetradecanoyl)glucosamine:2,3-bis-(3-hydroxytetradecanoyl)-alpha-D-glucosaminyl-1-phosphate 2,3-bis(3-hydroxytetradecanoyl)-glucosaminyltransferase, EC 2.4.1.182
   UDP-2,3-bis(3-hydroxytetradecanoyl)glucosamine + Lipid X <=> UDP + Lipid A disaccharide  (cytosol)
   Genes: CP033092_2_3587

6. ATP:2,3,2',3'-tetrakis(3-hydroxytetradecanoyl)-D-glucosaminyl-beta-D-1,6-glucosaminyl-alpha-phosphate 4-O'-phosphotransferase, EC 2.7.1.130
   ATP + Lipid A disaccharide => H+ + ADP + Lipid IV(A)  (cytosol)
   Genes: CP033092_2_2944

Subsystem: lipid IVA biosynthesis (P. gingivalis)